One subsystem of AGORA2 Streptococcus sanguinis SK355, a genome-scale metabolic model of Streptococcus sanguinis SK355, version 2.01: 3 reactions and 2 genes.

1. 6, 7-Dihydropteridine Reductase, EC 1.5.1.34
   6,7-dihydrobiopterin + proton + Nicotinamide adenine dinucleotide - reduced → Nicotinamide adenine dinucleotide + 5,6,7,8-tetrahydrobiopterin  (cytosol)
   Genes: HMPREF9389_RS02385
   MetaNetX MNXR97436

2. GTP Cyclohydrolase I, EC 3.5.4.16
   GTP + Water → 7,8-dihydroneopterin 3-triphosphate(4-) + Formate + proton  (cytosol)
   Genes: 888816.3.730_1.peg
   Rhea 17476; KEGG R00424; MetaNetX MNXR100453

3. NADPH:6, 7-Dihydropteridine Oxidoreductase Ec:1.5.1.34
   6,7-dihydrobiopterin + proton + Nicotinamide adenine dinucleotide phosphate - reduced → Nicotinamide adenine dinucleotide phosphate + 5,6,7,8-tetrahydrobiopterin  (cytosol)
   Genes: HMPREF9389_RS02385
   MetaNetX MNXR105334

Subsystem: Tetrahydrobiopterin metabolism